KP (mendessoares/MMinte): Glycerophospholipid metabolism (part 1 of 2)
Organism: Klebsiella pneumoniae subsp. pneumoniae MGH 78578
227 reactions and 22 genes.
The model file names no subsystems; reactions are grouped by the subsystem or pathway that their identifiers have in BiGG, VMH, KEGG or MetaCyc, so a group may be only a fragment of its pathway.

reaction | equation | compartment | EC | gene rule | PMID
apolipoprotein N-acyltransferase (phosphatidylethanolamine, periplasm) | Applipoprotein + Phosphatidylethanolamine (dihexadecanoyl, n-C16:0) => 2-Acyl-sn-glycero-3-phosphoethanolamine (n-C16:0) + Lipoprotein | periplasm | - | KPN_02134 and KPN_00682 | -
aldose reductase (acetol) | Acetol cytosol + H+ + Nicotinamide adenine dinucleotide - reduced => (R)-Propane-1,2-diol + Nicotinamide adenine dinucleotide | cytosol | - | KPN_04241 | -
Glycerophosphodiester phosphodiesterase (Glycerophosphocholine) | Sn-Glycero-3-phosphocholine + H2O => Choline C5H14NO + Glycerol 3-phosphate + H+ | cytosol | 3.1.4.2, 3.1.4.46 | KPN_03809 | -
glycerol-3-phosphate acyltransferase (C12:0) | Dodecanoyl-ACP (n-C12:0ACP) + Glycerol 3-phosphate => 1-dodecanoyl-sn-glycerol 3-phosphate + ACP | cytosol | 2.3.1.15 | KPN_04429 | -
1-tetradecanoyl-sn-glycerol 3-phosphate O-acyltransferase (n-C12:0) | 1-dodecanoyl-sn-glycerol 3-phosphate + Dodecanoyl-ACP (n-C12:0ACP) => ACP + 1,2-didodecanoyl-sn-glycerol 3-phosphate | cytosol | 2.3.1.51 | KPN_03436 | -
CDP-diacylglycerol synthetase (n-C12:0) | CTP C9H12N3O14P3 + H+ + 1,2-didodecanoyl-sn-glycerol 3-phosphate => CDP-1,2-didodecanoylglycerol + Diphosphate | cytosol | 2.7.7.41 | KPN_00188 | -
CDP-Diacylglycerol pyrophostatase (n-C12:0) | CDP-1,2-didodecanoylglycerol + H2O => CMP C9H12N3O8P + 2 H+ + 1,2-didodecanoyl-sn-glycerol 3-phosphate | cytosol | 3.6.1.26 | KPN_04007 | -
Phosphatidate phosphatase (n-C12:0) | H2O + 1,2-didodecanoyl-sn-glycerol 3-phosphate => 1,2-Diacyl-sn-glycerol (didodecanoyl, n-C12:0) + Phosphate | cytosol | - | KPN_01274 | -
diacylglycerol kinase (n-C12:0) | 1,2-Diacyl-sn-glycerol (didodecanoyl, n-C12:0) + ATP C10H12N5O13P3 => ADP C10H12N5O10P2 + H+ + 1,2-didodecanoyl-sn-glycerol 3-phosphate | cytosol | - | KPN_04430 | -
Phosphatidylglycerol synthase (n-C12:0) | CDP-1,2-didodecanoylglycerol + Glycerol 3-phosphate => CMP C9H12N3O8P + H+ + Phosphatidylglycerophosphate (didodecanoyl, n-C12:0) | cytosol | 2.7.8.5 | KPN_02410 | -
phosphatidylglycerol phosphate phosphatase (n-C14:0) | H2O + Phosphatidylglycerophosphate (didodecanoyl, n-C12:0) => Phosphatidylglycerol (didodecanoyl, n-C12:0) + Phosphate | cytosol | 3.1.3.27 | KPN_00370 or KPN_01274 | -
Lysophospholipase L2 (acyltransferase, 2-acyl-glycerophosphoethanolamine, n-C12:0) | 2-Acyl-sn-glycero-3-phosphoethanolamine (n-C12:0) + Phosphatidylglycerol (didodecanoyl, n-C12:0) => Acyl phosphatidylglycerol (n-C12:0) + Sn-Glycero-3-phosphoethanolamine | cytosol | - | KPN_04321 | -
Glycerophosphodiester phosphodiesterase (Glycerophosphoethanolamine) | Sn-Glycero-3-phosphoethanolamine + H2O => Ethanolamine + Glycerol 3-phosphate + H+ | cytosol | 3.1.4.2, 3.1.4.46 | KPN_03809 | -
glycerol-3-phosphate acyltransferase (C14:0) | Glycerol 3-phosphate + Myristoyl-ACP (n-C14:0ACP) => 1-tetradecanoyl-sn-glycerol 3-phosphate + ACP | cytosol | 2.3.1.15 | KPN_04429 | -
1-tetradecanoyl-sn-glycerol 3-phosphate O-acyltransferase (n-C14:0) | 1-tetradecanoyl-sn-glycerol 3-phosphate + Myristoyl-ACP (n-C14:0ACP) => ACP + 1,2-ditetradecanoyl-sn-glycerol 3-phosphate | cytosol | 2.3.1.51 | KPN_03436 | -
CDP-diacylglycerol synthetase (n-C14:0) | CTP C9H12N3O14P3 + H+ + 1,2-ditetradecanoyl-sn-glycerol 3-phosphate => CDP-1,2-ditetradecanoylglycerol + Diphosphate | cytosol | 2.7.7.41 | KPN_00188 | -
CDP-Diacylglycerol pyrophostatase (n-C14:0) | CDP-1,2-ditetradecanoylglycerol + H2O => CMP C9H12N3O8P + 2 H+ + 1,2-ditetradecanoyl-sn-glycerol 3-phosphate | cytosol | 3.6.1.26 | KPN_04007 | -
Phosphatidate phosphatase (n-C14:0) | H2O + 1,2-ditetradecanoyl-sn-glycerol 3-phosphate => 1,2-Diacyl-sn-glycerol (ditetradecanoyl, n-C14:0) + Phosphate | cytosol | - | KPN_01274 | -
diacylglycerol kinase (n-C14:0) | 1,2-Diacyl-sn-glycerol (ditetradecanoyl, n-C14:0) + ATP C10H12N5O13P3 => ADP C10H12N5O10P2 + H+ + 1,2-ditetradecanoyl-sn-glycerol 3-phosphate | cytosol | - | KPN_04430 | -
Phosphatidylglycerol synthase (n-C14:0) | CDP-1,2-ditetradecanoylglycerol + Glycerol 3-phosphate => CMP C9H12N3O8P + H+ + Phosphatidylglycerophosphate (ditetradecanoyl, n-C14:0) | cytosol | - | KPN_02410 | -
phosphatidylglycerol phosphate phosphatase (n-C14:0) | H2O + Phosphatidylglycerophosphate (ditetradecanoyl, n-C14:0) => Phosphatidylglycerol (ditetradecanoyl, n-C14:0) + Phosphate | cytosol | - | KPN_00370 or KPN_01274 | -
Lysophospholipase L2 (acyltransferase, 2-acyl-glycerophosphoethanolamine, n-C14:0) | 2-Acyl-sn-glycero-3-phosphoethanolamine (n-C14:0) + Phosphatidylglycerol (ditetradecanoyl, n-C14:0) => Acyl phosphatidylglycerol (n-C14:0) + Sn-Glycero-3-phosphoethanolamine | cytosol | - | KPN_04321 | -
Lysophospholipase L2 (acyltransferase, 2-acyl-glycerophosphoglycerol, n-C14:0) | 2-Acyl-sn-glycero-3-phosphoglycerol (n-C14:0) + Phosphatidylglycerol (ditetradecanoyl, n-C14:0) => Acyl phosphatidylglycerol (n-C14:0) + Glycerophosphoglycerol | cytosol | - | KPN_04321 | -
Glycerophosphodiester phosphodiesterase (Glycerophosphoglycerol) | Glycerophosphoglycerol + H2O => Glycerol 3-phosphate + Glycerol + H+ | cytosol | 3.1.4.46 | KPN_03809 | -
glycerol-3-phosphate acyltransferase (C14:1) | Glycerol 3-phosphate + Cis-tetradec-7-enoyl-[acyl-carrier protein] (n-C14:1) => 1-tetradec-7-enoyl-sn-glycerol 3-phosphate + ACP | cytosol | 2.3.1.15 | KPN_04429 | -
1-tetradec-7-enoyl-sn-glycerol 3-phosphate O-acyltransferase (n-C14:1) | 1-tetradec-7-enoyl-sn-glycerol 3-phosphate + Cis-tetradec-7-enoyl-[acyl-carrier protein] (n-C14:1) => ACP + 1,2-ditetradec-7-enoyl-sn-glycerol 3-phosphate | cytosol | 2.3.1.51 | KPN_03436 | -
CDP-diacylglycerol synthetase (n-C14:1) | CTP C9H12N3O14P3 + H+ + 1,2-ditetradec-7-enoyl-sn-glycerol 3-phosphate => CDP-1,2-ditetradec-7-enoylglycerol + Diphosphate | cytosol | 2.7.7.41 | KPN_00188 | -
CDP-Diacylglycerol pyrophostatase (n-C14:1) | CDP-1,2-ditetradec-7-enoylglycerol + H2O => CMP C9H12N3O8P + 2 H+ + 1,2-ditetradec-7-enoyl-sn-glycerol 3-phosphate | cytosol | 3.6.1.26 | KPN_04007 | -
Phosphatidate phosphatase (n-C14:1) | H2O + 1,2-ditetradec-7-enoyl-sn-glycerol 3-phosphate => 1,2-Diacyl-sn-glycerol (ditetradec-7-enoyl, n-C14:1) + Phosphate | cytosol | - | KPN_01274 | -
diacylglycerol kinase (n-C14:1) | 1,2-Diacyl-sn-glycerol (ditetradec-7-enoyl, n-C14:1) + ATP C10H12N5O13P3 => ADP C10H12N5O10P2 + H+ + 1,2-ditetradec-7-enoyl-sn-glycerol 3-phosphate | cytosol | - | KPN_04430 | -
Phosphatidylglycerol synthase (n-C14:1) | CDP-1,2-ditetradec-7-enoylglycerol + Glycerol 3-phosphate => CMP C9H12N3O8P + H+ + Phosphatidylglycerophosphate (ditetradec-7-enoyl, n-C14:1) | cytosol | - | KPN_02410 | -
phosphatidylglycerol phosphate phosphatase (n-C14:1) | H2O + Phosphatidylglycerophosphate (ditetradec-7-enoyl, n-C14:1) => Phosphatidylglycerol (ditetradec-7-enoyl, n-C14:1) + Phosphate | cytosol | - | KPN_00370 or KPN_01274 | -
Lysophospholipase L2 (acyltransferase, 2-acyl-glycerophosphoethanolamine, n-C14:1) | 2-Acyl-sn-glycero-3-phosphoethanolamine (n-C14:1) + Phosphatidylglycerol (ditetradec-7-enoyl, n-C14:1) => Acyl phosphatidylglycerol (n-C14:1) + Sn-Glycero-3-phosphoethanolamine | cytosol | - | KPN_04321 | -
Lysophospholipase L2 (acyltransferase, 2-acyl-glycerophosphoglycerol, n-C14:1) | 2-Acyl-sn-glycero-3-phosphoglycerol (n-C14:1) + Phosphatidylglycerol (ditetradec-7-enoyl, n-C14:1) => Acyl phosphatidylglycerol (n-C14:1) + Glycerophosphoglycerol | cytosol | - | KPN_04321 | -
Phosphatidylserine syntase (n-C14:1) | CDP-1,2-ditetradec-7-enoylglycerol + ser-L => CMP C9H12N3O8P + H+ + Phosphatidylserine (ditetradec-7-enoyl, n-C14:1) | cytosol | - | KPN_02908 | -
Phosphatidylserine decarboxylase (n-C14:1) | H+ + Phosphatidylserine (ditetradec-7-enoyl, n-C14:1) => CO2 + Phosphatidylethanolamine (ditetradec-7-enoyl, n-C14:1) | cytosol | - | KPN_04557 | -
glycerol-3-phosphate acyltransferase (C16:0) | Glycerol 3-phosphate + Palmitoyl-ACP (n-C16:0ACP) => 1-hexadecanoyl-sn-glycerol 3-phosphate + ACP | cytosol | 2.3.1.15 | KPN_04429 | -
1-hexadecanoyl-sn-glycerol 3-phosphate O-acyltransferase (n-C16:0) | 1-hexadecanoyl-sn-glycerol 3-phosphate + Palmitoyl-ACP (n-C16:0ACP) => ACP + 1,2-dihexadecanoyl-sn-glycerol 3-phosphate | cytosol | 2.3.1.51 | KPN_03436 | -
CDP-diacylglycerol synthetase (n-C16:0) | CTP C9H12N3O14P3 + H+ + 1,2-dihexadecanoyl-sn-glycerol 3-phosphate => CDP-1,2-dihexadecanoylglycerol + Diphosphate | cytosol | 2.7.7.41 | KPN_00188 | -
CDP-Diacylglycerol pyrophostatase (n-C16:0) | CDP-1,2-dihexadecanoylglycerol + H2O => CMP C9H12N3O8P + 2 H+ + 1,2-dihexadecanoyl-sn-glycerol 3-phosphate | cytosol | 3.6.1.26 | KPN_04007 | -
Phosphatidate phosphatase (n-C16:0) | H2O + 1,2-dihexadecanoyl-sn-glycerol 3-phosphate => 1,2-Diacyl-sn-glycerol (dihexadecanoyl, n-C16:0) + Phosphate | cytosol | 3.1.3.4 | KPN_01274 | -
diacylglycerol kinase (n-C16:0) | 1,2-Diacyl-sn-glycerol (dihexadecanoyl, n-C16:0) + ATP C10H12N5O13P3 => ADP C10H12N5O10P2 + H+ + 1,2-dihexadecanoyl-sn-glycerol 3-phosphate | cytosol | 2.7.1.107 | KPN_04430 | -
Phosphatidylglycerol synthase (n-C16:0) | CDP-1,2-dihexadecanoylglycerol + Glycerol 3-phosphate => CMP C9H12N3O8P + H+ + Phosphatidylglycerophosphate (dihexadecanoyl, n-C16:0) | cytosol | 2.7.8.5 | KPN_02410 | -
phosphatidylglycerol phosphate phosphatase (n-C16:0) | H2O + Phosphatidylglycerophosphate (dihexadecanoyl, n-C16:0) => Phosphatidylglycerol (dihexadecanoyl, n-C16:0) + Phosphate | cytosol | 3.1.3.27 | KPN_01274 or KPN_00370 | -
Lysophospholipase L2 (acyltransferase, 2-acyl-glycerophosphoethanolamine, n-C16:0) | 2-Acyl-sn-glycero-3-phosphoethanolamine (n-C16:0) + Phosphatidylglycerol (dihexadecanoyl, n-C16:0) => Acyl phosphatidylglycerol (n-C16:0) + Sn-Glycero-3-phosphoethanolamine | cytosol | - | KPN_04321 | -
Lysophospholipase L2 (acyltransferase, 2-acyl-glycerophosphoglycerol, n-C16:0) | 2-Acyl-sn-glycero-3-phosphoglycerol (n-C16:0) + Phosphatidylglycerol (dihexadecanoyl, n-C16:0) => Acyl phosphatidylglycerol (n-C16:0) + Glycerophosphoglycerol | cytosol | - | KPN_04321 | -
Phosphatidylserine syntase (n-C16:0) | CDP-1,2-dihexadecanoylglycerol + ser-L => CMP C9H12N3O8P + H+ + Phosphatidylserine (dihexadecanoyl, n-C16:0) | cytosol | 2.7.8.8 | KPN_02908 | -
Phosphatidylserine decarboxylase (n-C16:0) | H+ + Phosphatidylserine (dihexadecanoyl, n-C16:0) => CO2 + Phosphatidylethanolamine (dihexadecanoyl, n-C16:0) | cytosol | 4.1.1.65 | KPN_04557 | -
glycerol-3-phosphate acyltransferase (C16:1) | Glycerol 3-phosphate + Cis-hexadec-9-enoyl-[acyl-carrier protein] (n-C16:1) => 1-hexadec-9-enoyl-sn-glycerol 3-phosphate + ACP | cytosol | 2.3.1.15 | KPN_04429 | -
1-hexadec-7-enoyl-sn-glycerol 3-phosphate O-acyltransferase (n-C16:1) | 1-hexadec-9-enoyl-sn-glycerol 3-phosphate + Cis-hexadec-9-enoyl-[acyl-carrier protein] (n-C16:1) => ACP + 1,2-dihexadec-9-enoyl-sn-glycerol 3-phosphate | cytosol | 2.3.1.51 | KPN_03436 | -
CDP-diacylglycerol synthetase (n-C16:1) | CTP C9H12N3O14P3 + H+ + 1,2-dihexadec-9-enoyl-sn-glycerol 3-phosphate => CDP-1,2-dihexadec-9-enoylglycerol + Diphosphate | cytosol | 2.7.7.41 | KPN_00188 | -
CDP-Diacylglycerol pyrophostatase (n-C16:1) | CDP-1,2-dihexadec-9-enoylglycerol + H2O => CMP C9H12N3O8P + 2 H+ + 1,2-dihexadec-9-enoyl-sn-glycerol 3-phosphate | cytosol | 3.6.1.26 | KPN_04007 | -
Phosphatidate phosphatase (n-C16:1) | H2O + 1,2-dihexadec-9-enoyl-sn-glycerol 3-phosphate => 1,2-Diacyl-sn-glycerol (dihexadec-9-enoyl, n-C16:1) + Phosphate | cytosol | - | KPN_01274 | -
diacylglycerol kinase (n-C16:1) | 1,2-Diacyl-sn-glycerol (dihexadec-9-enoyl, n-C16:1) + ATP C10H12N5O13P3 => ADP C10H12N5O10P2 + H+ + 1,2-dihexadec-9-enoyl-sn-glycerol 3-phosphate | cytosol | - | KPN_04430 | -
Phosphatidylglycerol synthase (n-C16:1) | CDP-1,2-dihexadec-9-enoylglycerol + Glycerol 3-phosphate => CMP C9H12N3O8P + H+ + Phosphatidylglycerophosphate (dihexadec-9-enoyl, n-C16:1) | cytosol | 2.7.8.5 | KPN_02410 | -
phosphatidylglycerol phosphate phosphatase (n-C16:1) | H2O + Phosphatidylglycerophosphate (dihexadec-9-enoyl, n-C16:1) => Phosphatidylglycerol (dihexadec-9-enoyl, n-C16:1) + Phosphate | cytosol | 3.1.3.27 | KPN_01274 or KPN_00370 | -
cyclopropane fatty acid synthase (Phosphatidylglycerol, n-C16:0) | 2 S-Adenosyl-L-methionine + Phosphatidylglycerol (dihexadec-9-enoyl, n-C16:1) => 2 S-Adenosyl-L-homocysteine + Cyclopropane phosphatidylglycerol (dihexadec-9,10-cyclo-anoyl, n-C16:0 cyclo) + 2 H+ | cytosol | 2.1.1.79 | KPN_01999 | -
Lysophospholipase L2 (acyltransferase, 2-acyl-glycerophosphoethanolamine, n-C16:1) | 2-Acyl-sn-glycero-3-phosphoethanolamine (n-C16:1) + Phosphatidylglycerol (dihexadec-9-enoyl, n-C16:1) => Acyl phosphatidylglycerol (n-C16:1) + Sn-Glycero-3-phosphoethanolamine | cytosol | - | KPN_04321 | -
Lysophospholipase L2 (acyltransferase, 2-acyl-glycerophosphoglycerol, n-C16:1) | 2-Acyl-sn-glycero-3-phosphoglycerol (n-C16:1) + Phosphatidylglycerol (dihexadec-9-enoyl, n-C16:1) => Acyl phosphatidylglycerol (n-C16:1) + Glycerophosphoglycerol | cytosol | - | KPN_04321 | -
Phosphatidylserine syntase (n-C16:1) | CDP-1,2-dihexadec-9-enoylglycerol + ser-L => CMP C9H12N3O8P + H+ + Phosphatidylserine (dihexadec-9-enoyl, n-C16:1) | cytosol | 2.7.8.8 | KPN_02908 | -
Phosphatidylserine decarboxylase (n-C16:1) | H+ + Phosphatidylserine (dihexadec-9-enoyl, n-C16:1) => CO2 + Phosphatidylethanolamine (dihexadec-9enoyl, n-C16:1) | cytosol | 4.1.1.65 | KPN_04557 | -
cyclopropane fatty acid synthase (Phosphatidylethanolamine, n-C16:0) | 2 S-Adenosyl-L-methionine + Phosphatidylethanolamine (dihexadec-9enoyl, n-C16:1) => 2 S-Adenosyl-L-homocysteine + Cyclopropane phosphatidylethanolamine (dihexadec-9,10-cyclo-anoyl, n-C16:0 cyclo) + 2 H+ | cytosol | 2.1.1.79 | KPN_01999 | -
glycerol-3-phosphate acyltransferase (C18:0) | Glycerol 3-phosphate + Octadecanoyl-ACP (n-C18:0ACP) => 1-octadecanoyl-sn-glycerol 3-phosphate + ACP | cytosol | 2.3.1.15 | KPN_04429 | -
1-octadecanoyl-sn-glycerol 3-phosphate O-acyltransferase (n-C18:0) | 1-octadecanoyl-sn-glycerol 3-phosphate + Octadecanoyl-ACP (n-C18:0ACP) => ACP + 1,2-dioctadecanoyl-sn-glycerol 3-phosphate | cytosol | 2.3.1.51 | KPN_03436 | -
CDP-diacylglycerol synthetase (n-C18:0) | CTP C9H12N3O14P3 + H+ + 1,2-dioctadecanoyl-sn-glycerol 3-phosphate => CDP-1,2-dioctadecanoylglycerol + Diphosphate | cytosol | 2.7.7.41 | KPN_00188 | -
CDP-Diacylglycerol pyrophostatase (n-C18:0) | CDP-1,2-dioctadecanoylglycerol + H2O => CMP C9H12N3O8P + 2 H+ + 1,2-dioctadecanoyl-sn-glycerol 3-phosphate | cytosol | 3.6.1.26 | KPN_04007 | -
Phosphatidate phosphatase (n-C18:0) | H2O + 1,2-dioctadecanoyl-sn-glycerol 3-phosphate => 1,2-Diacyl-sn-glycerol (dioctadecanoyl, n-C18:0) + Phosphate | cytosol | - | KPN_01274 | -
diacylglycerol kinase (n-C18:0) | 1,2-Diacyl-sn-glycerol (dioctadecanoyl, n-C18:0) + ATP C10H12N5O13P3 => ADP C10H12N5O10P2 + H+ + 1,2-dioctadecanoyl-sn-glycerol 3-phosphate | cytosol | - | KPN_04430 | -
Phosphatidylglycerol synthase (n-C18:0) | CDP-1,2-dioctadecanoylglycerol + Glycerol 3-phosphate => CMP C9H12N3O8P + H+ + Phosphatidylglycerophosphate (dioctadecanoyl, n-C18:0) | cytosol | 2.7.8.5 | KPN_02410 | -
phosphatidylglycerol phosphate phosphatase (n-C18:0) | H2O + Phosphatidylglycerophosphate (dioctadecanoyl, n-C18:0) => Phosphatidylglycerol (dioctadecanoyl, n-C18:0) + Phosphate | cytosol | 3.1.3.27 | KPN_00370 or KPN_01274 | -
Lysophospholipase L2 (acyltransferase, 2-acyl-glycerophosphoethanolamine, n-C18:0) | 2-Acyl-sn-glycero-3-phosphoethanolamine (n-C18:0) + Phosphatidylglycerol (dioctadecanoyl, n-C18:0) => Acyl phosphatidylglycerol (n-C18:0) + Sn-Glycero-3-phosphoethanolamine | cytosol | - | KPN_04321 | -
Lysophospholipase L2 (acyltransferase, 2-acyl-glycerophosphoglycerol, n-C18:0) | 2-Acyl-sn-glycero-3-phosphoglycerol (n-C18:0) + Phosphatidylglycerol (dioctadecanoyl, n-C18:0) => Acyl phosphatidylglycerol (n-C18:0) + Glycerophosphoglycerol | cytosol | - | KPN_04321 | -
Phosphatidylserine syntase (n-C18:0) | CDP-1,2-dioctadecanoylglycerol + ser-L => CMP C9H12N3O8P + H+ + Phosphatidylserine (dioctadecanoyl, n-C18:0) | cytosol | 2.7.8.8 | KPN_02908 | -
Phosphatidylserine decarboxylase (n-C18:0) | H+ + Phosphatidylserine (dioctadecanoyl, n-C18:0) => CO2 + Phosphatidylethanolamine (dioctadecanoyl, n-C18:0) | cytosol | 4.1.1.65 | KPN_04557 | -
glycerol-3-phosphate acyltransferase (C18:1) | Glycerol 3-phosphate + Cis-octadec-11-enoyl-[acyl-carrier protein] (n-C18:1) => 1-octadec-11-enoyl-sn-glycerol 3-phosphate + ACP | cytosol | 2.3.1.15 | KPN_04429 | -
1-octadec-7-enoyl-sn-glycerol 3-phosphate O-acyltransferase (n-C18:1) | 1-octadec-11-enoyl-sn-glycerol 3-phosphate + Cis-octadec-11-enoyl-[acyl-carrier protein] (n-C18:1) => ACP + 1,2-dioctadec-11-enoyl-sn-glycerol 3-phosphate | cytosol | 2.3.1.51 | KPN_03436 | -
CDP-diacylglycerol synthetase (n-C18:1) | CTP C9H12N3O14P3 + H+ + 1,2-dioctadec-11-enoyl-sn-glycerol 3-phosphate => CDP-1,2-dioctadec-11-enoylglycerol + Diphosphate | cytosol | 2.7.7.41 | KPN_00188 | -
CDP-Diacylglycerol pyrophostatase (n-C18:1) | CDP-1,2-dioctadec-11-enoylglycerol + H2O => CMP C9H12N3O8P + 2 H+ + 1,2-dioctadec-11-enoyl-sn-glycerol 3-phosphate | cytosol | 3.6.1.26 | KPN_04007 | -
Phosphatidate phosphatase (n-C18:1) | H2O + 1,2-dioctadec-11-enoyl-sn-glycerol 3-phosphate => 1,2-Diacyl-sn-glycerol (dioctadec-11-enoyl, n-C18:1) + Phosphate | cytosol | - | KPN_01274 | -
diacylglycerol kinase (n-C18:1) | 1,2-Diacyl-sn-glycerol (dioctadec-11-enoyl, n-C18:1) + ATP C10H12N5O13P3 => ADP C10H12N5O10P2 + H+ + 1,2-dioctadec-11-enoyl-sn-glycerol 3-phosphate | cytosol | - | KPN_04430 | -
Phosphatidylglycerol synthase (n-C18:1) | CDP-1,2-dioctadec-11-enoylglycerol + Glycerol 3-phosphate => CMP C9H12N3O8P + H+ + Phosphatidylglycerophosphate (dioctadec-11-enoyl, n-C18:1) | cytosol | 2.7.8.5 | KPN_02410 | -
phosphatidylglycerol phosphate phosphatase (n-C18:1) | H2O + Phosphatidylglycerophosphate (dioctadec-11-enoyl, n-C18:1) => Phosphatidylglycerol (dioctadec-11-enoyl, n-C18:1) + Phosphate | cytosol | 3.1.3.27 | KPN_01274 or KPN_00370 | -
cyclopropane fatty acid synthase (Phosphatidylglycerol, n-C18:0) | 2 S-Adenosyl-L-methionine + Phosphatidylglycerol (dioctadec-11-enoyl, n-C18:1) => 2 S-Adenosyl-L-homocysteine + Cyclopropane phosphatidylglycerol (dioctadec-11,12-cyclo-anoyl, n-C18:0 cyclo) + 2 H+ | cytosol | 2.1.1.79 | KPN_01999 | -
Lysophospholipase L2 (acyltransferase, 2-acyl-glycerophosphoethanolamine, n-C18:1) | 2-Acyl-sn-glycero-3-phosphoethanolamine (n-C18:1) + Phosphatidylglycerol (dioctadec-11-enoyl, n-C18:1) => Acyl phosphatidylglycerol (n-C18:1) + Sn-Glycero-3-phosphoethanolamine | cytosol | - | KPN_04321 | -
Lysophospholipase L2 (acyltransferase, 2-acyl-glycerophosphoglycerol, n-C18:1) | 2-Acyl-sn-glycero-3-phosphoglycerol (n-C18:1) + Phosphatidylglycerol (dioctadec-11-enoyl, n-C18:1) => Acyl phosphatidylglycerol (n-C18:1) + Glycerophosphoglycerol | cytosol | - | KPN_04321 | -
Phosphatidylserine syntase (n-C18:1) | CDP-1,2-dioctadec-11-enoylglycerol + ser-L => CMP C9H12N3O8P + H+ + Phosphatidylserine (dioctadec-11-enoyl, n-C18:1) | cytosol | 2.7.8.8 | KPN_02908 | -
Phosphatidylserine decarboxylase (n-C18:1) | H+ + Phosphatidylserine (dioctadec-11-enoyl, n-C18:1) => CO2 + Phosphatidylethanolamine (dioctadec-11-enoyl, n-C18:1) | cytosol | 4.1.1.65 | KPN_04557 | -
cyclopropane fatty acid synthase (Phosphatidylethanolamine, n-C18:0) | 2 S-Adenosyl-L-methionine + Phosphatidylethanolamine (dioctadec-11-enoyl, n-C18:1) => 2 S-Adenosyl-L-homocysteine + Cyclopropane phosphatidylethanolamine (dioctadec-11,12-cyclo-anoyl, n-C18:0 cyclo) + 2 H+ | cytosol | 2.1.1.79 | KPN_01999 | -
Phosphatidylserine syntase (n-C14:0) | CDP-1,2-ditetradecanoylglycerol + ser-L => CMP C9H12N3O8P + H+ + Phosphatidylserine (ditetradecanoyl, n-C14:0) | cytosol | - | KPN_02908 | -
Phosphatidylserine decarboxylase (n-C14:0) | H+ + Phosphatidylserine (ditetradecanoyl, n-C14:0) => CO2 + Phosphatidylethanolamine (ditetradecanoyl, n-C14:0) | cytosol | - | KPN_04557 | -
Lysophospholipase L2 (acyltransferase, 2-acyl-glycerophosphoglycerol, n-C12:0) | 2-Acyl-sn-glycero-3-phosphoglycerol (n-C12:0) + Phosphatidylglycerol (didodecanoyl, n-C12:0) => Acyl phosphatidylglycerol (n-C12:0) + Glycerophosphoglycerol | cytosol | - | KPN_04321 | -
Phosphatidylserine syntase (n-C12:0) | CDP-1,2-didodecanoylglycerol + ser-L => CMP C9H12N3O8P + H+ + Phosphatidylserine (didodecanoyl, n-C12:0) | cytosol | 2.7.8.8 | KPN_02908 | -
Phosphatidylserine decarboxylase (n-C12:0) | H+ + Phosphatidylserine (didodecanoyl, n-C12:0) => CO2 + Phosphatidylethanolamine (didodecanoyl, n-C12:0) | cytosol | 4.1.1.65 | KPN_04557 | -
Glycerophosphodiester phosphodiesterase (Glycerophosphocholine) | Sn-Glycero-3-phosphocholine + H2O => Choline C5H14NO + Glycerol 3-phosphate + H+ | periplasm | 3.1.4.2, 3.1.4.46 | KPN_02645 | -
Glycerophosphodiester phosphodiesterase (Glycerophosphoserine) | Glycerophosphoserine + H2O => Glycerol 3-phosphate + H+ + ser-L | cytosol | 3.1.4.46 | KPN_03809 | -
Glycerophosphodiester phosphodiesterase (Glycerophosphoserine) | Glycerophosphoserine + H2O => Glycerol 3-phosphate + H+ + ser-L | periplasm | 3.1.4.46 | KPN_02645 | -
Glycerophosphodiester phosphodiesterase (Glycerophosphoinositol) | Sn-Glycero-3-phospho-1-inositol + H2O => Glycerol 3-phosphate + H+ + Myo-Inositol | cytosol | 3.1.4.44 | KPN_03809 | -
Glycerophosphodiester phosphodiesterase (Glycerophosphoinositol) | Sn-Glycero-3-phospho-1-inositol + H2O => Glycerol 3-phosphate + H+ + Myo-Inositol | periplasm | 3.1.4.44 | KPN_02645 | -
Lysophospholipase L2 (2-acylglycerophosphotidate, n-C12:0) | 2-dodecanoyl-sn-glycerol 3-phosphate + H2O => Dodecanoate (n-C12:0) + Glycerol 3-phosphate + 2 H+ | cytosol | 3.1.1.5 | KPN_04321 | -
2-acyl-glycerophospho-ethanolamine acyltransferase (n-C12:0) | 2-Acyl-sn-glycero-3-phosphoethanolamine (n-C12:0) + ATP C10H12N5O13P3 + Dodecanoate (n-C12:0) => AMP C10H12N5O7P + Phosphatidylethanolamine (didodecanoyl, n-C12:0) + Diphosphate | cytosol | - | KPN_03245 | -
2-acyl-glycerophospho-glycerol acyltransferase (n-C12:0) | 2-Acyl-sn-glycero-3-phosphoglycerol (n-C12:0) + ATP C10H12N5O13P3 + Dodecanoate (n-C12:0) => AMP C10H12N5O7P + Phosphatidylglycerol (didodecanoyl, n-C12:0) + Diphosphate | cytosol | - | KPN_03245 | -
Lysophospholipase L2 (2-acylglycerophosphotidate, n-C14:0) | 2-tetradecanoyl-sn-glycerol 3-phosphate + H2O => Glycerol 3-phosphate + 2 H+ + Tetradecanoate (n-C14:0) | cytosol | 3.1.1.5 | KPN_04321 | -
2-acyl-glycerophospho-ethanolamine acyltransferase (n-C14:0) | 2-Acyl-sn-glycero-3-phosphoethanolamine (n-C14:0) + ATP C10H12N5O13P3 + Tetradecanoate (n-C14:0) => AMP C10H12N5O7P + Phosphatidylethanolamine (ditetradecanoyl, n-C14:0) + Diphosphate | cytosol | - | KPN_03245 | -
2-acyl-glycerophospho-glycerol acyltransferase (n-C14:0) | 2-Acyl-sn-glycero-3-phosphoglycerol (n-C14:0) + ATP C10H12N5O13P3 + Tetradecanoate (n-C14:0) => AMP C10H12N5O7P + Phosphatidylglycerol (ditetradecanoyl, n-C14:0) + Diphosphate | cytosol | - | KPN_03245 | -
Lysophospholipase L2 (2-acylglycerophosphotidate, n-C14:1) | 2-tetradec-7-enoyl-sn-glycerol 3-phosphate + H2O => Glycerol 3-phosphate + 2 H+ + Tetradecenoate (n-C14:1) | cytosol | 3.1.1.5 | KPN_04321 | -
2-acyl-glycerophospho-ethanolamine acyltransferase (n-C14:1) | 2-Acyl-sn-glycero-3-phosphoethanolamine (n-C14:1) + ATP C10H12N5O13P3 + Tetradecenoate (n-C14:1) => AMP C10H12N5O7P + Phosphatidylethanolamine (ditetradec-7-enoyl, n-C14:1) + Diphosphate | cytosol | - | KPN_03245 | -
2-acyl-glycerophospho-glycerol acyltransferase (n-C14:1) | 2-Acyl-sn-glycero-3-phosphoglycerol (n-C14:1) + ATP C10H12N5O13P3 + Tetradecenoate (n-C14:1) => AMP C10H12N5O7P + Phosphatidylglycerol (ditetradec-7-enoyl, n-C14:1) + Diphosphate | cytosol | - | KPN_03245 | -
Lysophospholipase L2 (2-acylglycerophosphotidate, n-C16:0) | 2-hexadecanoyl-sn-glycerol 3-phosphate + H2O => Glycerol 3-phosphate + 2 H+ + Hexadecanoate (n-C16:0) | cytosol | 3.1.1.5 | KPN_04321 | -
2-acyl-glycerophospho-ethanolamine acyltransferase (n-C16:0) | 2-Acyl-sn-glycero-3-phosphoethanolamine (n-C16:0) + ATP C10H12N5O13P3 + Hexadecanoate (n-C16:0) => AMP C10H12N5O7P + Phosphatidylethanolamine (dihexadecanoyl, n-C16:0) + Diphosphate | cytosol | 2.3.1.40 | KPN_03245 | -
2-acyl-glycerophospho-glycerol acyltransferase (n-C16:0) | 2-Acyl-sn-glycero-3-phosphoglycerol (n-C16:0) + ATP C10H12N5O13P3 + Hexadecanoate (n-C16:0) => AMP C10H12N5O7P + Phosphatidylglycerol (dihexadecanoyl, n-C16:0) + Diphosphate | cytosol | - | KPN_03245 | -
Lysophospholipase L2 (2-acylglycerophosphotidate, n-C16:1) | 2-hexadec-9-enoyl-sn-glycerol 3-phosphate + H2O => Glycerol 3-phosphate + 2 H+ + Hexadecenoate (n-C16:1) | cytosol | - | KPN_04321 | -
2-acyl-glycerophospho-ethanolamine acyltransferase (n-C16:1) | 2-Acyl-sn-glycero-3-phosphoethanolamine (n-C16:1) + ATP C10H12N5O13P3 + Hexadecenoate (n-C16:1) => AMP C10H12N5O7P + Phosphatidylethanolamine (dihexadec-9enoyl, n-C16:1) + Diphosphate | cytosol | - | KPN_03245 | -
2-acyl-glycerophospho-glycerol acyltransferase (n-C16:1) | 2-Acyl-sn-glycero-3-phosphoglycerol (n-C16:1) + ATP C10H12N5O13P3 + Hexadecenoate (n-C16:1) => AMP C10H12N5O7P + Phosphatidylglycerol (dihexadec-9-enoyl, n-C16:1) + Diphosphate | cytosol | - | KPN_03245 | -
Lysophospholipase L2 (2-acylglycerophosphotidate, n-C18:0) | 2-octadecanoyl-sn-glycerol 3-phosphate + H2O => Glycerol 3-phosphate + 2 H+ + Octadecanoate (n-C18:0) | cytosol | 3.1.1.5 | KPN_04321 | -